P3_G9 (Mvgnu/glyclact): Redox Metabolism
Organism: an organism or community that the file does not name
4 reactions and 4 genes.
The model file names no subsystems; reactions are grouped by the subsystem or pathway that their identifiers have in BiGG, VMH, KEGG or MetaCyc, so a group may be only a fragment of its pathway.

1. Aldehyde dehydrogenase  formaldehyde  NAD (ALDD1), EC 1.2.1.46
   Formaldehyde + H2O + NAD+ → Formate + 2 H+ + NADH  (cytosol)
   Genes: FAFGDGMC_00639 or FAFGDGMC_01586 or FAFGDGMC_04773
   Rhea 16425, 16426; KEGG R00604; MetaNetX MNXR95732

2. Nitronate Monooxygenase (NMO)
   Ethanolamine + Reduced FMN + O2 → Acetaldehyde + FMN C17H19N4O9P + Nitrite + 6 H+  (cytosol)

3. CMCBTFL
   Carboxymycobactin T (R=8 carbon, final carbon is carboxyl group) [cytosol] + Iron (Fe3+) [extracellular space] → Iron(III) chelated carboxymycobactin T (R=8 carbon, final carbon is carboxyl group) [cytosol]
   Genes: FAFGDGMC_01603
   MetaNetX MNXR96798

4. CMCBTFU
   Iron(III) chelated carboxymycobactin T (R=8 carbon, final carbon is carboxyl group) → Carboxymycobactin T (R=8 carbon, final carbon is carboxyl group) + Iron (Fe3+) + H+  (cytosol)
   Genes: FAFGDGMC_01603
   MetaNetX MNXR96799